GCF_001423055 (apachecolab/GEM-Generation-Pipeline): Glycine and Serine Metabolism
Organism: an organism or community that the file does not name
11 reactions and 14 genes.
The model file names no subsystems; reactions are grouped by the subsystem or pathway that their identifiers have in BiGG, VMH, KEGG or MetaCyc, so a group may be only a fragment of its pathway.

1. D-serine dehydrogenase (DSERDHr)
   Nicotinamide adenine dinucleotide phosphate + D-Serine <=> 2-Aminomalonate semialdehyde + H+ + Nicotinamide adenine dinucleotide phosphate - reduced  (cytosol)
   Genes: WP_230671481.1
   Rhea 30107, 30108; MetaNetX MNXR97797

2. L-serine dehydrogenase (LSERDHr), EC 1.1.1.276
   Nicotinamide adenine dinucleotide phosphate + L-Serine <=> 2-Aminomalonate semialdehyde + H+ + Nicotinamide adenine dinucleotide phosphate - reduced  (cytosol)
   Genes: WP_230671481.1
   Rhea 21596, 21597; KEGG R06126; MetaNetX MNXR101242

3. Glycerate kinase (GLYCK2), EC 2.7.1.165, 2.7.1.31
   ATP + (R)-Glycerate => D-Glycerate 2-phosphate + ADP + H+  (cytosol)
   Genes: WP_055791088.1
   Rhea 27377, 27378; KEGG R08572; MetaNetX MNXR100329

4. Phosphoglycerate dehydrogenase (PGCD), EC 1.1.1.95
   3-Phospho-D-glycerate + Nicotinamide adenine dinucleotide => 3-Phosphohydroxypyruvate + H+ + Nicotinamide adenine dinucleotide - reduced  (cytosol)
   Genes: WP_055785825.1 or WP_055793554.1
   Rhea 12641, 12642; KEGG R01513; MetaNetX MNXR102527

5. Phosphoserine transaminase (PSERT), EC 2.6.1.52
   3-Phosphohydroxypyruvate + L-Glutamate => 2-Oxoglutarate + O-Phospho-L-serine  (cytosol)
   Genes: WP_055787742.1
   Rhea 14329, 14330; KEGG R04173; MetaNetX MNXR103225

6. Phosphoserine phosphatase (L-serine) (PSP_L), EC 3.1.3.3
   H2O + O-Phospho-L-serine => Phosphate + L-Serine  (cytosol)
   Genes: WP_055792027.1 and WP_055793981.1
   Rhea 21208, 21209; KEGG R00582; MetaNetX MNXR103260

7. Glycine hydroxymethyltransferase, reversible (GHMT2r), EC 2.1.2.1
   L-Serine + 5,6,7,8-Tetrahydrofolate <=> Glycine + H2O + 5,10-Methylenetetrahydrofolate  (cytosol)
   Genes: WP_230673095.1
   Rhea 15481, 15482; KEGG R00945; MetaNetX MNXR100142

8. L-serine deaminase (SERD_L), EC 4.3.1.15, 4.3.1.17, 4.3.1.19
   L-Serine => Ammonium + Pyruvate  (cytosol)
   Genes: WP_055788329.1 or WP_055793808.1
   Rhea 19169, 19170; KEGG R00220, R00223; MetaNetX MNXR104339

9. Sarcosine oxidase (SARCOX), EC 1.5.3.1
   H2O + O2 + Sarcosine => Formaldehyde + Glycine + Hydrogen peroxide  (cytosol)
   Genes: WP_055790215.1 or WP_055790812.1
   Rhea 13313, 13314; KEGG R00610; MetaNetX MNXR104272

10. D-serine deaminase (SERD_D), EC 4.3.1.18
   D-Serine => Ammonium + Pyruvate  (cytosol)
   Genes: WP_055793808.1 or WP_082481194.1
   Rhea 13977, 13978; KEGG R00221; MetaNetX MNXR104338

11. L-threonine dehydrogenase (THRD), EC 1.1.1.103
   Nicotinamide adenine dinucleotide + L-Threonine => L-2-Amino-3-oxobutanoate + H+ + Nicotinamide adenine dinucleotide - reduced  (cytosol)
   Genes: WP_055784655.1
   Rhea 13161, 13162; KEGG R01465; MetaNetX MNXR103402

Genes: WP_230671481.1, WP_230673095.1, WP_055791088.1, WP_055785825.1, WP_055793554.1, WP_055787742.1, WP_055792027.1, WP_055793981.1, WP_055790215.1, WP_055790812.1, WP_055793808.1, WP_082481194.1, WP_055788329.1, WP_055784655.1